Various types of N-glycan biosynthesis - Oryza sativa japonica (Japanese rice) (RAPDB)
KEGG pathway dosa00513
Organism: Oryza sativa japonica (Japanese rice) (RAPDB) (Eukaryotes > Plants > Monocots > Grass family)
Projected from a reference pathway through KEGG orthologs, so not all of it need apply to this organism.
Class: Metabolism > Glycan biosynthesis and metabolism

Reactions:
* (Glc)3 (GlcNAc)2 (Man)9 (PP-Dol)1 + Protein asparagine => Dolichyl diphosphate + (Glc)3 (GlcNAc)2 (Man)9 (Asn)1. Protein asparagine + G00008 <=> Dolichyl diphosphate + G00009 (R05976, EC 2.4.99.18). Catalysed by dolichyl-diphosphooligosaccharide---protein glycosyltransferase subunit 4: Os03g0392050, Os07g0620501; dolichyl-diphosphooligosaccharide---protein glycosyltransferase: Os04g0675500, Os05g0519900; dolichyl-diphosphooligosaccharide---protein glycosyltransferase subunit 1 (ribophorin I): Os05g0301500; dolichyl-diphosphooligosaccharide---protein glycosyltransferase subunit 2 (ribophorin II): Os01g0911200; dolichyl-diphosphooligosaccharide---protein glycosyltransferase subunit DAD1/OST2: Os04g0397000; dolichyl-diphosphooligosaccharide---protein glycosyltransferase subunit DDOST/WBP1: Os07g0209000; dolichyl-diphosphooligosaccharide---protein glycosyltransferase subunit MAGT1/TUSC3: Os03g0565100; oligosaccharyltransferase complex subunit OSTC: Os02g0315400; transmembrane protein 258: Os06g0567000; dolichyl-diphosphooligosaccharide--protein glycosyltransferase subunit KCP2: Os05g0486200.
* (GlcNAc)2 (Man)9 (Asn)1 => (GlcNAc)2 (Man)8 (Asn)1. H2O + G00011 <=> D-Mannose + G10694 (R06722, EC 3.2.1.209). Catalysed by endoplasmic reticulum Man9GlcNAc2 1,2-alpha-mannosidase: Os05g0209100.
* (GlcNAc)2 (Man)8 (Asn)1 => (GlcNAc)2 (Man)5 (Asn)1. G10694 + 3 H2O <=> G00012 + 3 D-Mannose (R12479, EC 3.2.1.113). Catalysed by mannosyl-oligosaccharide alpha-1,2-mannosidase: Os04g0606400.
* (GlcNAc)2 (Man)5 (Asn)1 => (GlcNAc)3 (Man)5 (Asn)1. UDP-N-acetyl-D-glucosamine + G00012 <=> UDP + G00013 (R05983, EC 2.4.1.101). Catalysed by alpha-1,3-mannosyl-glycoprotein beta-1,2-N-acetylglucosaminyltransferase: Os02g0832800.
* (GlcNAc)3 (Man)5 (Asn)1 => (GlcNAc)3 (Man)3 (Asn)1. G00013 + 2 H2O <=> G00014 + 2 alpha-D-Mannose (R05984, EC 3.2.1.114). Catalysed by alpha-mannosidase II: Os06g0245700.
* (GlcNAc)3 (Man)3 (Asn)1 => (GlcNAc)4 (Man)3 (Asn)1. UDP-N-acetyl-D-glucosamine + G00014 <=> UDP + G00015 (R05985, EC 2.4.1.143). Catalysed by alpha-1,6-mannosyl-glycoprotein beta-1,2-N-acetylglucosaminyltransferase: Os02g0798100.
* (GlcNAc)4 (Man)3 (Asn)1 => (GlcNAc)4 (Man)3 (Xyl)1 (Asn)1. UDP-D-xylose + G00015 <=> UDP + G00179 (R06016, EC 2.4.2.38). Catalysed by glycoprotein 2-beta-D-xylosyltransferase: Os08g0503800.
* (GlcNAc)4 (Man)3 (Xyl)1 (Asn)1 => (GlcNAc)4 (LFuc)1 (Man)3 (Xyl)1 (Asn)1. GDP-L-fucose + G00179 <=> GDP + G13056 (R09318, EC 2.4.1.214). Catalysed by glycoprotein 3-alpha-L-fucosyltransferase: Os08g0472600.
* (GlcNAc)3 (LFuc)1 (Man)3 (Asn)1 => (GlcNAc)3 (LFuc)2 (Man)3. GDP-L-fucose + G10770 <=> GDP + G05477 (R11318, EC 2.4.1.214). Catalysed by glycoprotein 3-alpha-L-fucosyltransferase: Os08g0472600.
* UDP-N-acetyl-D-glucosamine + N-Acetyl-D-glucosaminyldiphosphodolichol <=> UDP + N,N'-Chitobiosyldiphosphodolichol (R05970, EC 2.4.1.141). Catalysed by beta-1,4-N-acetylglucosaminyltransferase: Os02g0467700.
* GDP-D-mannose + N,N'-Chitobiosyldiphosphodolichol <=> GDP + G00003 (R05972, EC 2.4.1.142). Catalysed by beta-1,4-mannosyltransferase: Os03g0180700.
* GDP-D-mannose + G00003 <=> GDP + G00004 (R05973, EC 2.4.1.132). Catalysed by alpha-1,3/alpha-1,6-mannosyltransferase: Os04g0589600.
* G00005 + GDP-D-mannose <=> G10526 + GDP (R06127, EC 2.4.1.131). Catalysed by alpha-1,2-mannosyltransferase: Os12g0583000.
* G10526 + GDP-D-mannose <=> G00006 + GDP (R06128, EC 2.4.1.131). Catalysed by alpha-1,2-mannosyltransferase: Os12g0583000.
* GDP-D-mannose + G00004 <=> GDP + G00005 (R06238, EC 2.4.1.257). Catalysed by alpha-1,3/alpha-1,6-mannosyltransferase: Os04g0589600.
* Dolichyl phosphate D-mannose + G10596 <=> Dolichyl phosphate + G10597 (R06260, EC 2.4.1.260). Catalysed by alpha-1,6-mannosyltransferase: Os04g0544900.
* Dolichyl phosphate D-mannose + G10597 <=> Dolichyl phosphate + G00007 (R06261, EC 2.4.1.261). Catalysed by alpha-1,2-mannosyltransferase: Os01g0209000.

Interactions and regulation (reference wiring, genes placed by orthology):
* Key: -> activation, -| inhibition, => induced expression, =| repressed expression, --- binding, -+- dissociation, ..> indirect effect, -/- lost interaction, ... state change.
* Os05g0209100 [MAN1B] is linked to Os04g0606400 [MAN1A_C] (relation type not given)
* Os04g0606400 [MAN1A_C] is linked to Os02g0832800 [MGAT1] (relation type not given)
* Os02g0832800 [MGAT1] is linked to Os06g0245700 [MAN2] (relation type not given)
* Os06g0245700 [MAN2] is linked to Os02g0798100 [MGAT2] (relation type not given)
* Os02g0798100 [MGAT2] is linked to Os08g0503800 [XYLT] (relation type not given)
* Os08g0503800 [XYLT] is linked to Os08g0472600 [glycoprotein 3-alpha-L-fucosyltransferase] (relation type not given)
* Os08g0472600 [glycoprotein 3-alpha-L-fucosyltransferase] is linked to Os02g0577300 [GALT1]/Os06g0229200 [GALT1] and (RAP-DB) Os01g0891000 group ((RAP-DB) Os01g0891000, (RAP-DB) Os03g0219400, (RAP-DB) Os05g0115900, (RAP-DB) Os05g0415700, (RAP-DB) Os07g0575500) (relation type not given)
* Os02g0577300 [GALT1]/Os06g0229200 [GALT1] is linked to Os12g0170600 [FUT13] (relation type not given)
* Os12g0170600 [FUT13] is linked to (RAP-DB) Os01g0891000 group (relation type not given)

Other genes on the map:
* Os02g0577300: Galectin, galactose-binding lectin family protein [K14413; EC 2.4.1.-]
* Os06g0229200: Glycosyl transferase, family 31 protein [K14413; EC 2.4.1.-]
* Os12g0170600: Similar to Alpha-1,4-fucosyltransferase [K14412; EC 2.4.1.65]
* (RAP-DB) Os01g0891000 (Os01g0891000): Glycoside hydrolase, family 20 protein [K12373; EC 3.2.1.52]
* (RAP-DB) Os03g0219400 (Os03g0219400): Glycoside hydrolase, family 20 protein [K12373; EC 3.2.1.52]
* (RAP-DB) Os05g0115900 (Os05g0115900): Glycoside hydrolase, family 20 protein [K12373; EC 3.2.1.52]
* (RAP-DB) Os05g0415700 (Os05g0415700): Glycoside hydrolase, family 20 protein [K12373; EC 3.2.1.52]
* (RAP-DB) Os07g0575500 (Os07g0575500): Glycoside hydrolase, family 20 protein [K12373; EC 3.2.1.52]

Modules complete in this genome:
* N-glycosylation by oligosaccharyltransferase (M00072)
